Generated by homology with MetaCyc database (JunGeng/Microbiota-D3), a genome-scale metabolic model of Oribacterium sinus F0268: subsystems with one or two reactions (part 4 of 4)

L-leucine degradation I
- 4-methyl-2-oxopentanoate + CoA + NAD+ -> CO2 + isovaleryl-CoA + NADH in the system. 4-methyl-2-oxopentanoate dehydrogenase (EC 1.2.1.25), encoded by WP_007158094.1 or WP_156778113.1.

poly(3-O-beta-D-glucopyranosyl-N-acetylgalactosamine 1-phosphate) wall teichoic acid biosynthesis
- ->. poly(3-O-beta-D-glucopyranosyl-N-acetylgalactosamine 1-phosphate) teichoic acid transporter, encoded by WP_007155836.1.

vancomycin resistance II
- ATP + D-alanine + D-serine -> ADP + D-alanyl-D-serine + H+ + phosphate in the system. D-alanine--D-serine ligase;D-Alanine--D-Serine ligase (EC 6.3.2.35), encoded by WP_040649260.1.

fructose degradation
- ATP + beta-D-fructofuranose 1-phosphate -> ADP + beta-D-fructose 1,6-bisphosphate + H+ in the system. 1-phosphofructokinase (EC 2.7.1.56), encoded by WP_007157477.1.

L-glutamate degradation V (via hydroxyglutarate)
- (E)-glutaconyl-CoA + H+ -> CO2 + crotonyl-CoA in the system. glutaconyl-CoA decarboxylase, encoded by WP_007156342.1.

thymine degradation
- 5,6-dihydrothymine + H2O <-> 3-(carbamoylamino)-2-methylpropanoate + H+ in the system. dihydrothymine amidohydrolase;dihydrothyminidase;dihydrothymine hydrolase (EC 3.5.2.2), encoded by WP_007158067.1.

arsenate detoxification III (mycothiol)
- arsenate + mycothiol -> mycothiol-arsenate conjugate + H2O in the system. mycothiol-arsenate ligase (EC 2.8.4.2), encoded by WP_007157352.1.

L-glutamate biosynthesis I
- 2-oxoglutarate + L-glutamine + NADPH + H+ -> 2 L-glutamate + NADP+ in the system. L-glutamate:NADP+ oxidoreductase (transaminating);glutamate synthase (EC 1.4.1.13), encoded by WP_007157762.1 or WP_007158019.1.

L-glutamine degradation II
- 2-oxoglutarate + L-glutamine + NADPH + H+ -> 2 L-glutamate + NADP+ in the system. L-glutamate:NADP+ oxidoreductase (transaminating);glutamate synthase (EC 1.4.1.13), encoded by WP_007157762.1 or WP_007158019.1.

arsenate detoxification II (glutaredoxin)
- ATP + H2O -> ADP + H+ + phosphate in the system. arsenite-translocating ATPase, encoded by WP_007157353.1.

2,4-dinitrotoluene degradation
- CoA + 3-Oxo-2-methylpropanoate + NAD+ + H2O -> hydrogencarbonate + NADH + propanoyl-CoA + H+ in the system. methylmalonate-semialdehyde dehydrogenase (EC 1.2.1.27), encoded by WP_007157896.1.

ATP biosynthesis
- ATP + H2O <-> ADP + H+ + phosphate in the system. ATP synthase;H+-translocating V-ATPase;ATP hydrolase (EC 7.1.2.2), encoded by HNQ46_RS03090 [WP_007156878.1] or atpD [WP_007157397.1] or WP_007157398.1 or WP_007157399.1 or atpD [WP_007157829.1] or WP_007157830.1 or WP_007157831.1.

adenosylcobalamin salvage from cobalamin
- 2 CPD-20904 + Reduced-Flavoproteins -> 2 CPD-20905 + Oxidized-Flavoproteins + 2 H+ in the system. cob(II)alamin reductase, encoded by WP_040649460.1 or WP_156778085.1.

cobalamin salvage (eukaryotic)
- 2 CPD-20904 + Reduced-Flavoproteins -> 2 CPD-20905 + Oxidized-Flavoproteins + 2 H+ in the system. cob(II)alamin reductase, encoded by WP_040649460.1 or WP_156778085.1.

alginate biosynthesis II (bacterial)
- ->. acetyl donor transporter, encoded by WP_007157710.1.

D-erythronate degradation I
- ATP + D-erythronate -> ADP + 4-phospho-D-erythronate + H+ in the system. D-erythronate 4-kinase (EC 2.7.1.220), encoded by WP_007157118.1.

jasmonoyl-L-isoleucine inactivation
- (+)-7-epi-12-hydroxyjasmonoyl-L-isoleucine + H2O -> cis-tuberonic acid + L-isoleucine in the system. 12-hydroxyjasmonoyl-L-isoleucine hydrolase (EC 3.5.1.127), encoded by WP_007158261.1 or WP_040648494.1.

L-isoleucine degradation I
- (S)-3-methyl-2-oxopentanoate + CoA + NAD+ <-> 2-methylbutanoyl-CoA + CO2 + NADH in the system. 2-keto-3-methyl-valerate dehydrogenase;3-methyl-2-oxopentanoate dehydrogenase (EC 1.2.1.25), encoded by WP_007158094.1 or WP_156778113.1.

poly(ribitol phosphate) wall teichoic acid biosynthesis I (B. subtilis)
- ATP + H2O -> ADP + H+ + phosphate in the system. teichoic acid transporter, encoded by WP_007158208.1.

poly(glycerol phosphate) wall teichoic acid biosynthesis
- ATP + H2O -> ADP + H+ + phosphate in the system. poly(glycerol phosphate) teichoic acid transporter, encoded by WP_007155836.1.

pentose phosphate pathway (non-oxidative branch)
- ribose-5-phosphate <-> D-ribulose 5-phosphate in the system. ribose-5-phosphate isomerase;ribose-5-phosphate isomerase A;ribose 5-phosphate isomerase (EC 5.3.1.6), encoded by WP_040648869.1.
- D-ribulose 5-phosphate <-> D-xylulose 5-phosphate in the system. ribulose-phosphate 3-epimerase;ribulose phosphate 3-epimerase;pentose-5-phosphate 3-epimerase (EC 5.1.3.1), encoded by WP_040648472.1.

pentose phosphate pathway (partial)
- D-ribulose 5-phosphate <-> D-xylulose 5-phosphate in the system. ribulose-phosphate 3-epimerase;ribulose phosphate 3-epimerase;pentose-5-phosphate 3-epimerase (EC 5.1.3.1), encoded by WP_040648472.1.

ribose phosphorylation
- ATP + D-Ribose -> ADP + ribose-5-phosphate + H+ in the system. ribokinase (EC 2.7.1.15), encoded by WP_007157130.1 or WP_040648783.1.

5,6-dimethylbenzimidazole biosynthesis I (aerobic)
- ATP + riboflavin -> ADP + FMN + H+ in the system. riboflavin kinase (EC 2.7.1.26), encoded by WP_007155796.1.

roseoflavin biosynthesis
- ATP + riboflavin -> ADP + FMN + H+ in the system. riboflavin kinase (EC 2.7.1.26), encoded by WP_007155796.1.

oleandomycin activation/inactivation
- ATP + H2O -> ADP + H+ + phosphate in the system. glucosyl-oleandomycin-exporting ATPase (EC 7.6.2.2), encoded by WP_007156266.1 or WP_007158235.1.

L-rhamnose degradation I
- ATP + CPD-16567 -> ADP + H+ + L-rhamnulose 1-phosphate in the system. rhamnulokinase (EC 2.7.1.5), encoded by WP_007156643.1.

D-threitol degradation
- ATP + D-erythrulose -> ADP + D-erythrulose 4-phosphate + H+ in the system. D-erythrulose kinase (EC 2.7.1.210), encoded by WP_007157479.1. PMID 26560079.

erythritol degradation II
- ATP + D-erythrulose -> ADP + D-erythrulose 4-phosphate + H+ in the system. D-erythrulose kinase (EC 2.7.1.210), encoded by WP_007157479.1. PMID 26560079.

pyrimidine nucleobases salvage I
- 5-phospho-alpha-D-ribose 1-diphosphate + uracil -> diphosphate + UMP in the system. uracil phosphoribosyltransferase (EC 2.4.2.9), encoded by WP_007156049.1.

UDP-alpha-D-galactose biosynthesis
- UDP-alpha-D-glucose <-> UDP-alpha-D-galactose in the system. UDP-glucose 4-epimerase;UDP-galactose 4-epimerase;UDP-D-glucose/UDP-D-galactose 4-epimerase;UDP-glucose-4-epimerase (EC 5.1.3.2), encoded by WP_007156040.1.

colanic acid building blocks biosynthesis
- UDP-alpha-D-glucose <-> UDP-alpha-D-galactose in the system. UDP-glucose 4-epimerase;UDP-galactose 4-epimerase;UDP-D-glucose/UDP-D-galactose 4-epimerase;UDP-glucose-4-epimerase (EC 5.1.3.2), encoded by WP_007156040.1.

UDP-N-acetyl-D-galactosamine biosynthesis I
- UDP-N-acetyl-alpha-D-glucosamine <-> UDP-N-acetyl-alpha-D-galactosamine in the system. UDP-N-acetylglucosamine C4-epimerase;UDP-N-acetylgalactosamine 4-epimerase;UDP-N-acetylglucosamine 4-epimerase;UDP-N-acetylglucosamine 4'-epimerase;UDP-N-acetyl-glucosamine 4-epimerase (EC 5.1.3.7), encoded by WP_007156040.1.

teichuronic acid biosynthesis (B. subtilis 168)
- UDP-N-acetyl-alpha-D-glucosamine <-> UDP-N-acetyl-alpha-D-galactosamine in the system. UDP-N-acetylglucosamine C4-epimerase;UDP-N-acetylgalactosamine 4-epimerase;UDP-N-acetylglucosamine 4-epimerase;UDP-N-acetylglucosamine 4'-epimerase;UDP-N-acetyl-glucosamine 4-epimerase (EC 5.1.3.7), encoded by WP_007156040.1.

nicotine degradation I (pyridine pathway)
- an oxidized electron carrier + (R)-nicotine + H2O -> A(H2) + (R)-6-hydroxynicotine in the system. nicotine dehydrogenase (EC 1.5.99.4), encoded by xdhC [WP_007157738.1].
- an oxidized electron carrier + (S)-nicotine + H2O -> (S)-6-hydroxynicotine + A(H2) in the system. nicotine dehydrogenase (EC 1.5.99.4), encoded by xdhC [WP_007157738.1].

pyruvate fermentation to acetate IV
- acetyl-CoA + formate <-> CoA + pyruvate in the system. pyruvate formate-lyase;pyruvate formate lyase (EC 2.3.1.54), encoded by WP_040648453.1.
- acetyl-CoA + phosphate <-> acetyl phosphate + CoA in the system. phosphate acetyltransferase;phosphotransacetylase (EC 2.3.1.8), encoded by WP_040648504.1.

pyruvate fermentation to ethanol I
- acetyl-CoA + formate <-> CoA + pyruvate in the system. pyruvate formate-lyase;pyruvate formate lyase (EC 2.3.1.54), encoded by WP_040648453.1.

superpathway of fermentation (Chlamydomonas reinhardtii)
- acetyl-CoA + formate <-> CoA + pyruvate in the system. pyruvate formate-lyase;pyruvate formate lyase (EC 2.3.1.54), encoded by WP_040648453.1.
- acetyl-CoA + phosphate <-> acetyl phosphate + CoA in the system. phosphate acetyltransferase;phosphotransacetylase (EC 2.3.1.8), encoded by WP_040648504.1.

Methanobacterium thermoautotrophicum biosynthetic metabolism
- ATP + hydrogencarbonate + pyruvate -> ADP + oxaloacetate + H+ + phosphate in the system. pyruvate carboxylase (EC 6.4.1.1), encoded by WP_007156341.1.

L-arginine degradation VI (arginase 2 pathway)
- (S)-1-pyrroline-5-carboxylate + NADH-P-OR-NOP + 2 H+ -> NAD(P)+ + L-proline in the system. pyrroline-5-carboxylate reductase;PCA reductase (EC 1.5.1.2), encoded by WP_040649325.1.

L-proline biosynthesis I
- (S)-1-pyrroline-5-carboxylate + NADH-P-OR-NOP + 2 H+ -> NAD(P)+ + L-proline in the system. pyrroline-5-carboxylate reductase;PCA reductase (EC 1.5.1.2), encoded by WP_040649325.1.

L-proline biosynthesis II (from arginine)
- (S)-1-pyrroline-5-carboxylate + NADH-P-OR-NOP + 2 H+ -> NAD(P)+ + L-proline in the system. pyrroline-5-carboxylate reductase;PCA reductase (EC 1.5.1.2), encoded by WP_040649325.1.
- carbamoyl phosphate + L-ornithine <-> L-citrulline + H+ + phosphate in the system. L-ornithine carbamoyltransferase;ornithine carbamoyltransferase, catabolic (EC 2.1.3.3), encoded by WP_007156220.1.

L-proline biosynthesis III
- (S)-1-pyrroline-5-carboxylate + NADH-P-OR-NOP + 2 H+ -> NAD(P)+ + L-proline in the system. pyrroline-5-carboxylate reductase;PCA reductase (EC 1.5.1.2), encoded by WP_040649325.1.

4-amino-2-methyl-5-diphosphomethylpyrimidine biosynthesis
- 4-amino-2-methyl-5-(phosphooxymethyl)pyrimidine + ATP -> ADP + 4-amino-2-methyl-5-(diphosphooxymethyl)pyrimidine in the system. 4-amino-2-methyl-5-phosphomethylpyrimidine kinase;HMP-P kinase;4-amino-2-methyl-5-hydroxymethylpyrimidine phosphate kinase;hydroxymethylpyrimidine phosphate (HMP-P) kinase (EC 2.7.4.7), encoded by thiE [WP_007156932.1].

4-amino-2-methyl-5-diphosphomethylpyrimidine biosynthesis (yeast)
- 4-amino-2-methyl-5-(phosphooxymethyl)pyrimidine + ATP -> ADP + 4-amino-2-methyl-5-(diphosphooxymethyl)pyrimidine in the system. 4-amino-2-methyl-5-phosphomethylpyrimidine kinase;HMP-P kinase;4-amino-2-methyl-5-hydroxymethylpyrimidine phosphate kinase;hydroxymethylpyrimidine phosphate (HMP-P) kinase (EC 2.7.4.7), encoded by thiE [WP_007156932.1].

hydroxymethylpyrimidine salvage
- ATP + 4-amino-2-methyl-5-pyrimidinemethanol -> ADP + 4-amino-2-methyl-5-(phosphooxymethyl)pyrimidine + H+ in the system. HMP kinase;4-amino-2-methyl-5-hydroxymethylpyrimidine kinase;hydroxymethylpyrimidine (HMP) kinase (EC 2.7.1.49), encoded by thiE [WP_007156932.1].
- 4-amino-2-methyl-5-(phosphooxymethyl)pyrimidine + ATP -> ADP + 4-amino-2-methyl-5-(diphosphooxymethyl)pyrimidine in the system. 4-amino-2-methyl-5-phosphomethylpyrimidine kinase;HMP-P kinase;4-amino-2-methyl-5-hydroxymethylpyrimidine phosphate kinase;hydroxymethylpyrimidine phosphate (HMP-P) kinase (EC 2.7.4.7), encoded by thiE [WP_007156932.1].

L-threonine biosynthesis
- O-phospho-L-homoserine + H2O -> phosphate + L-threonine in the system. threonine synthase (EC 4.2.3.1), encoded by WP_040648252.1.

L-threonine degradation V
- L-threonine -> 2-oxobutanoate + ammonium in the system. L-threonine ammonia-lyase;threonine deaminase;threonine dehydratase;L-threonine deaminase (EC 4.3.1.19), encoded by WP_040648343.1.

propanoyl CoA degradation I
- ATP + hydrogencarbonate + propanoyl-CoA <-> ADP + (S)-methylmalonyl-CoA + H+ + phosphate in the system. propionyl-CoA carboxylase;propionyl CoA carboxylase (EC 6.4.1.3), encoded by WP_007156345.1.

thiamine salvage II
- ATP + 5-(2-hydroxyethyl)-4-methylthiazole -> ADP + H+ + 4-methyl-5-(2-phosphooxyethyl)thiazole in the system. hydroxyethylthiazole kinase (EC 2.7.1.50), encoded by WP_007156933.1.
- 4-amino-2-methyl-5-(diphosphooxymethyl)pyrimidine + H+ + 4-methyl-5-(2-phosphooxyethyl)thiazole -> diphosphate + thiamine phosphate in the system. TMP diphosphorylase;thiamine-phosphate diphosphorylase;thiamine monophosphate pyrophosphorylase;thiamine phosphate synthase (EC 2.5.1.3), encoded by thiE [WP_007156932.1].

thiamine diphosphate biosynthesis IV (eukaryotes)
- 4-amino-2-methyl-5-(diphosphooxymethyl)pyrimidine + H+ + 4-methyl-5-(2-phosphooxyethyl)thiazole -> diphosphate + thiamine phosphate in the system. TMP diphosphorylase;thiamine-phosphate diphosphorylase;thiamine monophosphate pyrophosphorylase;thiamine phosphate synthase (EC 2.5.1.3), encoded by thiE [WP_007156932.1].

L-phenylalanine biosynthesis III (cytosolic, plants)
- prephenate + H+ <-> CO2 + 3-phenyl-2-oxopropanoate + H2O in the system. prephenate dehydratase (EC 4.2.1.51), encoded by WP_007155839.1.

galactitol degradation
- ATP + D-tagatofuranose 6-phosphate -> ADP + H+ + D-tagatofuranose 1,6-bisphosphate in the system. 6-phosphotagatose kinase;D-tagatose-6-phosphate kinase (EC 2.7.1.144), encoded by WP_007158338.1.
- D-tagatofuranose 1,6-bisphosphate -> glycerone phosphate + D-glyceraldehyde 3-phosphate in the system. tagatose-1,6-bisphosphate aldolase;D-tagatose-1,6-bisphosphate aldolase;D-tagatose-1,6-diphosphate aldolase (EC 4.1.2.40), encoded by WP_007157476.1 or WP_007157894.1.

lactose and galactose degradation I
- ATP + D-tagatofuranose 6-phosphate -> ADP + H+ + D-tagatofuranose 1,6-bisphosphate in the system. 6-phosphotagatose kinase;D-tagatose-6-phosphate kinase (EC 2.7.1.144), encoded by WP_007158338.1.
- D-tagatofuranose 1,6-bisphosphate -> glycerone phosphate + D-glyceraldehyde 3-phosphate in the system. tagatose-1,6-bisphosphate aldolase;D-tagatose-1,6-bisphosphate aldolase;D-tagatose-1,6-diphosphate aldolase (EC 4.1.2.40), encoded by WP_007157476.1 or WP_007157894.1.

ethylene biosynthesis III (microbes)
- 2 H+ + 2 superoxide -> hydrogen peroxide + oxygen in the system. superoxide dismutase (EC 1.15.1.1), encoded by WP_007155903.1 or HNQ46_RS02890 [WP_040648721.1].

reactive oxygen species degradation
- 2 H+ + 2 superoxide -> hydrogen peroxide + oxygen in the system. superoxide dismutase (EC 1.15.1.1), encoded by WP_007155903.1 or HNQ46_RS02890 [WP_040648721.1].

superoxide radicals degradation
- 2 H+ + 2 superoxide -> hydrogen peroxide + oxygen in the system. superoxide dismutase (EC 1.15.1.1), encoded by WP_007155903.1 or HNQ46_RS02890 [WP_040648721.1].

UDP-alpha-D-glucose biosynthesis I
- alpha-D-glucopyranose 1-phosphate <-> D-glucose-6-phosphate in the system. phosphoglucomutase;alpha-phosphoglucomutase (EC 5.4.2.2), encoded by WP_007158080.1.

chitin biosynthesis
- alpha-D-glucopyranose 1-phosphate <-> D-glucose-6-phosphate in the system. phosphoglucomutase;alpha-phosphoglucomutase (EC 5.4.2.2), encoded by WP_007158080.1.
- D-glucose-6-phosphate <-> beta-D-fructofuranose 6-phosphate in the system. phosphohexose isomerase;phosphoglucose isomerase;glucose-6-phosphate isomerase;Glucose-6-phosphate isomerase;glucose 6-phosphate isomerase (EC 5.3.1.9), encoded by WP_007156451.1.

glycogen biosynthesis III (from alpha-maltose 1-phosphate)
- alpha-D-glucopyranose 1-phosphate <-> D-glucose-6-phosphate in the system. phosphoglucomutase;alpha-phosphoglucomutase (EC 5.4.2.2), encoded by WP_007158080.1.

glycogen degradation II
- alpha-D-glucopyranose 1-phosphate <-> D-glucose-6-phosphate in the system. phosphoglucomutase;alpha-phosphoglucomutase (EC 5.4.2.2), encoded by WP_007158080.1.

starch degradation III
- alpha-D-glucopyranose 1-phosphate <-> D-glucose-6-phosphate in the system. phosphoglucomutase;alpha-phosphoglucomutase (EC 5.4.2.2), encoded by WP_007158080.1.

starch degradation V
- alpha-D-glucopyranose 1-phosphate <-> D-glucose-6-phosphate in the system. phosphoglucomutase;alpha-phosphoglucomutase (EC 5.4.2.2), encoded by WP_007158080.1.

FR-900098 and FR-33289 antibiotics biosynthesis
- phosphoenolpyruvate + H+ <-> 3-phosphonopyruvate in the system. phosphoenolpyruvate phosphomutase;phosphoenolpyruvate mutase (EC 5.4.2.9), encoded by WP_007157552.1.

cardiolipin biosynthesis II
- CDP-DAG + sn-glycerol 3-phosphate -> CMP + 1-(3-sn-phosphatidyl)-sn-glycerol 3-phosphate + H+ in the system. CDP-diacylglycerol glycerol-3-phosphate 3-phosphatidyltransferase;phosphatidylglycerophosphate synthase;CDP-diacylglycerol--glycerol-3-phosphate 3-phosphatidyltransferase;phosphatidylglycerolphosphate synthase (EC 2.7.8.5), encoded by WP_007156418.1.

cardiolipin biosynthesis III
- CDP-DAG + sn-glycerol 3-phosphate -> CMP + 1-(3-sn-phosphatidyl)-sn-glycerol 3-phosphate + H+ in the system. CDP-diacylglycerol glycerol-3-phosphate 3-phosphatidyltransferase;phosphatidylglycerophosphate synthase;CDP-diacylglycerol--glycerol-3-phosphate 3-phosphatidyltransferase;phosphatidylglycerolphosphate synthase (EC 2.7.8.5), encoded by WP_007156418.1.

phosphatidylglycerol biosynthesis I (plastidic)
- CDP-DAG + sn-glycerol 3-phosphate -> CMP + 1-(3-sn-phosphatidyl)-sn-glycerol 3-phosphate + H+ in the system. CDP-diacylglycerol glycerol-3-phosphate 3-phosphatidyltransferase;phosphatidylglycerophosphate synthase;CDP-diacylglycerol--glycerol-3-phosphate 3-phosphatidyltransferase;phosphatidylglycerolphosphate synthase (EC 2.7.8.5), encoded by WP_007156418.1.

phosphatidylglycerol biosynthesis II (non-plastidic)
- CDP-DAG + sn-glycerol 3-phosphate -> CMP + 1-(3-sn-phosphatidyl)-sn-glycerol 3-phosphate + H+ in the system. CDP-diacylglycerol glycerol-3-phosphate 3-phosphatidyltransferase;phosphatidylglycerophosphate synthase;CDP-diacylglycerol--glycerol-3-phosphate 3-phosphatidyltransferase;phosphatidylglycerolphosphate synthase (EC 2.7.8.5), encoded by WP_007156418.1.

L-lysine fermentation to acetate and butanoate
- acetyl-CoA + phosphate <-> acetyl phosphate + CoA in the system. phosphate acetyltransferase;phosphotransacetylase (EC 2.3.1.8), encoded by WP_040648504.1.

acetate and ATP formation from acetyl-CoA I
- acetyl-CoA + phosphate <-> acetyl phosphate + CoA in the system. phosphate acetyltransferase;phosphotransacetylase (EC 2.3.1.8), encoded by WP_040648504.1.

acetylene degradation
- acetyl-CoA + phosphate <-> acetyl phosphate + CoA in the system. phosphate acetyltransferase;phosphotransacetylase (EC 2.3.1.8), encoded by WP_040648504.1.

ethanolamine utilization
- acetyl-CoA + phosphate <-> acetyl phosphate + CoA in the system. phosphate acetyltransferase;phosphotransacetylase (EC 2.3.1.8), encoded by WP_040648504.1.

gallate degradation III (anaerobic)
- acetyl-CoA + phosphate <-> acetyl phosphate + CoA in the system. phosphate acetyltransferase;phosphotransacetylase (EC 2.3.1.8), encoded by WP_040648504.1.

methanogenesis from acetate
- acetyl-CoA + phosphate <-> acetyl phosphate + CoA in the system. phosphate acetyltransferase;phosphotransacetylase (EC 2.3.1.8), encoded by WP_040648504.1.

pyruvate fermentation to acetate II
- acetyl-CoA + phosphate <-> acetyl phosphate + CoA in the system. phosphate acetyltransferase;phosphotransacetylase (EC 2.3.1.8), encoded by WP_040648504.1.

sulfoacetaldehyde degradation I
- acetyl-CoA + phosphate <-> acetyl phosphate + CoA in the system. phosphate acetyltransferase;phosphotransacetylase (EC 2.3.1.8), encoded by WP_040648504.1.

sulfolactate degradation II
- acetyl-CoA + phosphate <-> acetyl phosphate + CoA in the system. phosphate acetyltransferase;phosphotransacetylase (EC 2.3.1.8), encoded by WP_040648504.1.

1,5-anhydrofructose degradation
- D-glucose-6-phosphate <-> beta-D-fructofuranose 6-phosphate in the system. phosphohexose isomerase;phosphoglucose isomerase;glucose-6-phosphate isomerase;Glucose-6-phosphate isomerase;glucose 6-phosphate isomerase (EC 5.3.1.9), encoded by WP_007156451.1.

D-sorbitol biosynthesis I
- D-glucose-6-phosphate <-> beta-D-fructofuranose 6-phosphate in the system. phosphohexose isomerase;phosphoglucose isomerase;glucose-6-phosphate isomerase;Glucose-6-phosphate isomerase;glucose 6-phosphate isomerase (EC 5.3.1.9), encoded by WP_007156451.1.

GDP-mannose biosynthesis
- D-glucose-6-phosphate <-> beta-D-fructofuranose 6-phosphate in the system. phosphohexose isomerase;phosphoglucose isomerase;glucose-6-phosphate isomerase;Glucose-6-phosphate isomerase;glucose 6-phosphate isomerase (EC 5.3.1.9), encoded by WP_007156451.1.

formaldehyde oxidation I
- D-glucose-6-phosphate <-> beta-D-fructofuranose 6-phosphate in the system. phosphohexose isomerase;phosphoglucose isomerase;glucose-6-phosphate isomerase;Glucose-6-phosphate isomerase;glucose 6-phosphate isomerase (EC 5.3.1.9), encoded by WP_007156451.1.

sucrose biosynthesis III
- D-glucose-6-phosphate <-> beta-D-fructofuranose 6-phosphate in the system. phosphohexose isomerase;phosphoglucose isomerase;glucose-6-phosphate isomerase;Glucose-6-phosphate isomerase;glucose 6-phosphate isomerase (EC 5.3.1.9), encoded by WP_007156451.1.

coenzyme A biosynthesis I (prokaryotic)
- ATP + 4'-phosphopantetheine + H+ -> 3'-dephospho-CoA + diphosphate in the system. 4'-phosphopantetheine adenylyltransferase;pantetheine-phosphate adenylyltransferase;4'-phosphopantotheine adenylyltransferase (EC 2.7.7.3), encoded by WP_007156405.1.

coenzyme A biosynthesis II (eukaryotic)
- ATP + 4'-phosphopantetheine + H+ -> 3'-dephospho-CoA + diphosphate in the system. 4'-phosphopantetheine adenylyltransferase;pantetheine-phosphate adenylyltransferase;4'-phosphopantotheine adenylyltransferase (EC 2.7.7.3), encoded by WP_007156405.1.

methylgallate degradation
- oxaloacetate + H+ -> CO2 + pyruvate in the system. oxaloacetate beta-decarboxylase;oxaloacetate decarboxylase (EC 4.1.1.112), encoded by WP_040648612.1.

protocatechuate degradation I (meta-cleavage pathway)
- oxaloacetate + H+ -> CO2 + pyruvate in the system. oxaloacetate beta-decarboxylase;oxaloacetate decarboxylase (EC 4.1.1.112), encoded by WP_040648612.1.

syringate degradation
- oxaloacetate + H+ -> CO2 + pyruvate in the system. oxaloacetate beta-decarboxylase;oxaloacetate decarboxylase (EC 4.1.1.112), encoded by WP_040648612.1.

L-citrulline biosynthesis
- carbamoyl phosphate + L-ornithine <-> L-citrulline + H+ + phosphate in the system. L-ornithine carbamoyltransferase;ornithine carbamoyltransferase, catabolic (EC 2.1.3.3), encoded by WP_007156220.1.

fatty acid beta-oxidation I
- (3S)-3-hydroxyacyl-CoA + NAD+ -> 3-KETOACYL-COA + NADH + H+ in the system. 3-hydroxyacyl-CoA dehydrogenase;(S)-3-hydroxyacyl-CoA:NAD+ oxidoreductase;Hydroxyacyl-coenzyme A dehydrogenase, mitochondrial;3S-hydroxyacyl-CoA dehydrogenase;3-hydroxyacyl-CoA dehydrogenase type-2 (EC 1.1.1.35), encoded by WP_040648214.1.

fatty acid beta-oxidation II (peroxisome)
- (3S)-3-hydroxyacyl-CoA + NAD+ -> 3-KETOACYL-COA + NADH + H+ in the system. 3-hydroxyacyl-CoA dehydrogenase;(S)-3-hydroxyacyl-CoA:NAD+ oxidoreductase;Hydroxyacyl-coenzyme A dehydrogenase, mitochondrial;3S-hydroxyacyl-CoA dehydrogenase;3-hydroxyacyl-CoA dehydrogenase type-2 (EC 1.1.1.35), encoded by WP_040648214.1.

fatty acid beta-oxidation VI (peroxisome)
- (3S)-3-hydroxyacyl-CoA + NAD+ -> 3-KETOACYL-COA + NADH + H+ in the system. 3-hydroxyacyl-CoA dehydrogenase;(S)-3-hydroxyacyl-CoA:NAD+ oxidoreductase;Hydroxyacyl-coenzyme A dehydrogenase, mitochondrial;3S-hydroxyacyl-CoA dehydrogenase;3-hydroxyacyl-CoA dehydrogenase type-2 (EC 1.1.1.35), encoded by WP_040648214.1.

methyl ketone biosynthesis (engineered)
- (3S)-3-hydroxyacyl-CoA + NAD+ -> 3-KETOACYL-COA + NADH + H+ in the system. 3-hydroxyacyl-CoA dehydrogenase;(S)-3-hydroxyacyl-CoA:NAD+ oxidoreductase;Hydroxyacyl-coenzyme A dehydrogenase, mitochondrial;3S-hydroxyacyl-CoA dehydrogenase;3-hydroxyacyl-CoA dehydrogenase type-2 (EC 1.1.1.35), encoded by WP_040648214.1.

homocysteine and cysteine interconversion
- L-cysteine + O-succinyl-L-homoserine <-> L-cystathionine + H+ + succinate in the system. cystathionine gamma-synthase;cystathionine gamma-lyase;O-succinylhomoserine(thiol)-lyase (EC 2.5.1.48), encoded by WP_040649268.1.

2'-deoxymugineic acid phytosiderophore biosynthesis
- ATP + L-methionine + H2O -> diphosphate + phosphate + S-Adenosyl-L-methionine in the system. methionine adenosyltransferase;S-adenosylmethionine synthetase;S-adenosylmethionine synthase (EC 2.5.1.6), encoded by WP_040648259.1.

L-methionine degradation I (to L-homocysteine)
- ATP + L-methionine + H2O -> diphosphate + phosphate + S-Adenosyl-L-methionine in the system. methionine adenosyltransferase;S-adenosylmethionine synthetase;S-adenosylmethionine synthase (EC 2.5.1.6), encoded by WP_040648259.1.

S-adenosyl-L-methionine biosynthesis
- ATP + L-methionine + H2O -> diphosphate + phosphate + S-Adenosyl-L-methionine in the system. methionine adenosyltransferase;S-adenosylmethionine synthetase;S-adenosylmethionine synthase (EC 2.5.1.6), encoded by WP_040648259.1.

ethylene biosynthesis I (plants)
- ATP + L-methionine + H2O -> diphosphate + phosphate + S-Adenosyl-L-methionine in the system. methionine adenosyltransferase;S-adenosylmethionine synthetase;S-adenosylmethionine synthase (EC 2.5.1.6), encoded by WP_040648259.1.

NAD salvage pathway II (PNC IV cycle)
- beta-nicotinamide D-ribonucleotide + H2O -> ammonium + beta-nicotinate D-ribonucleotide in the system. NMN amidohydrolase (EC 3.5.1.42), encoded by HNQ46_RS11360 [WP_007156417.1].

nicotine degradation III (VPP pathway)
- an oxidized electron carrier + (S)-nicotine + H2O -> (S)-6-hydroxynicotine + A(H2) in the system. nicotine dehydrogenase (EC 1.5.99.4), encoded by xdhC [WP_007157738.1].

aliphatic glucosinolate biosynthesis, side chain elongation cycle
- Amino-Acids-20 + 6-(methylsulfanyl)-2-oxohexanoate <-> 2-Oxo-carboxylates + L-dihomomethionine in the system. 2-oxo-6-methylthiohexanoate aminotransferase, encoded by WP_007157991.1.

NAD phosphorylation and dephosphorylation
- ATP + NAD+ -> ADP + NADP+ + H+ in the system. NAD kinase;NAD(+) kinase (EC 2.7.1.23), encoded by WP_007157005.1.

NAD phosphorylation and transhydrogenation
- ATP + NAD+ -> ADP + NADP+ + H+ in the system. NAD kinase;NAD(+) kinase (EC 2.7.1.23), encoded by WP_007157005.1.

NAD/NADH phosphorylation and dephosphorylation
- ATP + NAD+ -> ADP + NADP+ + H+ in the system. NAD kinase;NAD(+) kinase (EC 2.7.1.23), encoded by WP_007157005.1.

NAD/NADP-NADH/NADPH cytosolic interconversion (yeast)
- ATP + NAD+ -> ADP + NADP+ + H+ in the system. NAD kinase;NAD(+) kinase (EC 2.7.1.23), encoded by WP_007157005.1.

NAD/NADP-NADH/NADPH mitochondrial interconversion (yeast)
- ATP + NAD+ -> ADP + NADP+ + H+ in the system. NAD kinase;NAD(+) kinase (EC 2.7.1.23), encoded by WP_007157005.1.

myo-inositol degradation II
- myo-inositol + NAD+ <-> scyllo-inosose + NADH + H+ in the system. myo-inositol 2-dehydrogenase (EC 1.1.1.18), encoded by WP_007157888.1. PMID 20133360.

peptidoglycan maturation (meso-diaminopimelate containing)
- CPD-17927 + H2O -> CPD-17926 + D-alanine in the system. D-alanyl-D-alanine carboxypeptidase;peptidoglycan DD-carboxypeptidase (EC 3.4.16.4), encoded by WP_007156494.1 or WP_007156660.1.

S-methyl-5'-thioadenosine degradation I
- S-methyl-5'-thioadenosine + H2O -> adenine + 5-(methylsulfanyl)-alpha-D-ribose in the system. 5'-methylthioadenosine nucleosidase;MTA nucleosidase (EC 3.2.2.16), encoded by WP_007156452.1.

S-methyl-5'-thioadenosine degradation IV
- S-methyl-5'-thioadenosine + H2O -> adenine + 5-(methylsulfanyl)-alpha-D-ribose in the system. 5'-methylthioadenosine nucleosidase;MTA nucleosidase (EC 3.2.2.16), encoded by WP_007156452.1.

formaldehyde oxidation VII (THF pathway)
- (-)CH2H4folate + NADP+ <-> 5-10-METHENYL-THF-GLU-N + NADPH in the system. NADP-dependent methylene tetrahydrofolate dehydrogenase;NADP+-dependent methylenetetrahydrofolate dehydrogenase;NADP-dependent methylenetetrahydrofolate dehydrogenase;5,10-methylenetetrahydrofolate:NADP+ oxidoreductase (EC 1.5.1.5), encoded by WP_007157845.1.
- 5-10-METHENYL-THF-GLU-N + H2O <-> FORMYL-THF-GLU-N + H+ in the system. methenyl tetrahydrofolate cyclohydrolase;methenyltetrahydrofolate cyclohydrolase;5,10-methenyltetrahydrofolate 5-hydrolase (decyclizing);5,10-methenyl-tetrahydropteroyl-[gamma-Glu] 5-hydrolase (decyclizing) (EC 3.5.4.9), encoded by WP_007157845.1.

L-histidine degradation III
- 5-10-METHENYL-THF-GLU-N + H2O <-> FORMYL-THF-GLU-N + H+ in the system. methenyl tetrahydrofolate cyclohydrolase;methenyltetrahydrofolate cyclohydrolase;5,10-methenyltetrahydrofolate 5-hydrolase (decyclizing);5,10-methenyl-tetrahydropteroyl-[gamma-Glu] 5-hydrolase (decyclizing) (EC 3.5.4.9), encoded by WP_007157845.1.

tetrahydrofolate salvage from 5,10-methenyltetrahydrofolate
- 5-10-METHENYL-THF-GLU-N + H2O <-> FORMYL-THF-GLU-N + H+ in the system. methenyl tetrahydrofolate cyclohydrolase;methenyltetrahydrofolate cyclohydrolase;5,10-methenyltetrahydrofolate 5-hydrolase (decyclizing);5,10-methenyl-tetrahydropteroyl-[gamma-Glu] 5-hydrolase (decyclizing) (EC 3.5.4.9), encoded by WP_007157845.1.

3-hydroxy-L-homotyrosine biosynthesis
- acetyl-CoA + 3-(4-hydroxyphenyl)pyruvate + H2O -> CoA + 2-(4-hydroxybenzyl)-malate + H+ in the system. 2-(4-hydroxybenzyl)-malate synthase, encoded by WP_007155818.1. PMID 22998630.

C4 photosynthetic carbon assimilation cycle, NADP-ME type
- (S)-malate + NADP+ -> CO2 + NADPH + pyruvate in the system. malate dehydrogenase (oxaloacetate-decarboxylating) (NADP+) (EC 1.1.1.40), encoded by WP_040649124.1.